Fatty acid oxidation in an organism or community that the file does not name
Subsystem of iOpol (iAMB-RWTH-Aachen/Opol-GSMM), a genome-scale metabolic model of an organism or community that the file does not name. It holds 3 reactions and 3 genes.
The model file names no subsystems; reactions are grouped by the subsystem or pathway that their identifiers have in BiGG, VMH, KEGG or MetaCyc, so a group may be only a fragment of its pathway.

reaction | equation | compartment | EC | gene rule | PMID
ETFQO: Electron transfer flavoprotein-ubiquinone oxidoreductase | Ubiquinone-6 + Reduced electron-transferring flavoprotein ⇌ Ubiquinol-6 + Electron-transferring flavoprotein | mitochondrion | 1.5.5.1 | OGAPODRAFT_101292 | -
FA120ACPH: fatty-acyl-ACP hydrolase | H2O + Dodecanoyl-ACP ⇌ H+ + Dodecanoate + acyl carrier protein | cytosol | 2.3.1.85 | OGAPODRAFT_89872 and OGAPODRAFT_16241 | -
FA160ACPH: fatty-acyl-ACP hydrolase | H2O + Palmitoyl-ACP ⇌ H+ + Hexadecanoate + acyl carrier protein | cytosol | 2.3.1.85 | OGAPODRAFT_89872 and OGAPODRAFT_16241 | -